Sulfur metabolism in Streptococcus thermophilus MN ZLW 002
Subsystem of AGORA2 Streptococcus thermophilus MN ZLW 002, a genome-scale metabolic model of Streptococcus thermophilus MN ZLW 002, version 2.01. It holds 5 reactions and 12 genes.

1. S-Alkyl-L-cysteine S-oxide alkyl-sulfenate-lyase (ACOASL)
   S-Alkyl-L-cysteine S-oxide ⇌ 2-aminoacrylic acid + Alkyl sulfenate  (cytosol)
   Genes: WP_014608227.1 or WP_011681259.1 or Y1U_RS05800

2. 2-mercaptoethanesulfonate,acetoacetate:NADP+ oxidoreductase (MESAAOR)
   Acetoacetate + Coenzyme M + NADP+ ⇌ CO2 + NADPH + 2-(2-Oxopropylthio)ethanesulfonate  (cytosol)
   Genes: WP_011226467.1

3. S-Methyl-3-phospho-1-thio-D-glycerate phosphohydrolase (MPTGPH)
   H2O + S-Methyl-3-phospho-1-thio-D-glycerate ⇌ H+ + S-Methyl-1-thio-D-glycerate + phosphate  (cytosol)
   Genes: Y1U_RS04880 or WP_014608272.1

4. Thioredoxin reductase (EC 1.8.1.9) (TRDRr)
   H+ + NADPH + Oxidized thioredoxin ⇌ NADP+ + Reduced thioredoxin  (cytosol)
   Genes: Y1U_RS07845 or Y1U_RS06745

5. Thiosulfate thiol sulfurtransferase (TSULST)
   2 Reduced glutathione + thiosulfate(2-) ⇌ Oxidized glutathione + Hydrogen sulfide + Sulfite  (cytosol)
   Genes: WP_014727299.1 or WP_014608555.1 or Y1U_RS06950 or WP_014608554.1